One subsystem of nodulatedPlant (diCenzo-Lab/011_2023_Soybean_FBA), a genome-scale metabolic model of an organism or community that the file does not name: 12 reactions and 21 genes.
The model file names no subsystems; reactions are grouped by the subsystem or pathway that their identifiers have in BiGG, VMH, KEGG or MetaCyc, so a group may be only a fragment of its pathway.

1. Bacteroid_3HPPD
   Bacteroid_3hpp + Bacteroid_nad <=> Bacteroid_h + Bacteroid_msa + Bacteroid_nadh  (cytosol)

2. Bacteroid_ADC
   Bacteroid_acac + Bacteroid_h => Bacteroid_acetone + Bacteroid_co2  (cytosol)
   Genes: Bacteroid_bll7763 or Bacteroid_blr3945 or Bacteroid_blr7028

3. Bacteroid_HSCH
   Bacteroid_3hpp + Bacteroid_coa + 2 Bacteroid_h <=> Bacteroid_3hpcoa + Bacteroid_h2o  (cytosol)

4. Bacteroid_PRPNCOAHYD
   Bacteroid_3hpcoa <=> Bacteroid_h2o + Bacteroid_pp2coa  (cytosol)
   Genes: (Bacteroid_bll3036 or Bacteroid_blr3445 or Bacteroid_blr3956 or Bacteroid_blr7268) or (Bacteroid_blr1160 or Bacteroid_blr2428)

5. Bacteroid_APATr
   Bacteroid_ala__L + Bacteroid_msa <=> Bacteroid_ala_B + Bacteroid_pyr  (cytosol)
   Genes: Bacteroid_blr2221

6. Bacteroid_MMSAD3
   Bacteroid_coa + Bacteroid_msa + Bacteroid_nad => Bacteroid_accoa + Bacteroid_co2 + Bacteroid_nadh  (cytosol)
   Genes: Bacteroid_blr3954

7. Bacteroid_ACCOACr
   Bacteroid_accoa + Bacteroid_atp + Bacteroid_hco3 => Bacteroid_adp + Bacteroid_h + Bacteroid_malcoa + Bacteroid_pi  (cytosol)
   Genes: Bacteroid_blr0191 and Bacteroid_blr0747 and (Bacteroid_bll3638 or Bacteroid_bll4290) and (Bacteroid_bll3639 or Bacteroid_bll4291)

8. Bacteroid_SUCOAS
   Bacteroid_adp + Bacteroid_pi + Bacteroid_succoa => Bacteroid_atp + Bacteroid_coa + Bacteroid_succ  (cytosol)
   Genes: Bacteroid_bll0453 and Bacteroid_bll0455

9. Bacteroid_MMSAD1
   Bacteroid_coa + Bacteroid_mmsa + Bacteroid_nad => Bacteroid_co2 + Bacteroid_nadh + Bacteroid_ppcoa  (cytosol)
   Genes: Bacteroid_blr3954

10. Bacteroid_MMSAOR
   Bacteroid_coa + Bacteroid_mmsa + Bacteroid_nad <=> Bacteroid_mmcoa__R + Bacteroid_nadh  (cytosol)
   Genes: Bacteroid_blr2174

11. Bacteroid_MSACOAOR
   Bacteroid_coa + Bacteroid_msa + Bacteroid_nadp => Bacteroid_accoa + Bacteroid_co2 + Bacteroid_nadph  (cytosol)
   Genes: Bacteroid_blr2174

12. Bacteroid_COAT1
   Bacteroid_acac + Bacteroid_accoa <=> Bacteroid_aacoa + Bacteroid_ac  (cytosol)
   Genes: Bacteroid_bll3461

Subsystem: bja00640